Automatically generated model for Zebrafish-Muscle-dko - Zebrafish-Muscle-dko (SimonLammmm/ad-pd-retinoid): Oxidative Phosphorylation
Organism: an organism or community that the file does not name
9 reactions.
The model file names no subsystems; reactions are grouped by the subsystem or pathway that their identifiers have in BiGG, VMH, KEGG or MetaCyc, so a group may be only a fragment of its pathway.

reaction | equation | compartment | EC | gene rule | PMID
NADPH:oxidized-thioredoxin oxidoreductase [cytosol] | Nicotinamide adenine dinucleotide phosphate - reduced + proton + Oxidized thioredoxin => Nicotinamide adenine dinucleotide phosphate + Reduced thioredoxin | cytoplasm | 1.8.1.9 | - | -
Complex II reaction for respiratory chain [mitochondria] | Ubiquinone + Flavin adenine dinucleotide reduced => Flavin adenine dinucleotide oxidized + Ubiquinol | mitochondrial matrix | 1.5.5.1 | - | -
inorganic diphosphatase [mitochondria] | H2O + Diphosphate => 2 Phosphate + H+ | mitochondrial matrix | 3.6.1.1 | - | -
NADH dehydrogenase [mitochondria] | Nicotinamide adenine dinucleotide - reduced [mitochondrial matrix] + 5 H+ [mitochondrial matrix] + Ubiquinone [mitochondrial matrix] => Nicotinamide adenine dinucleotide [mitochondrial matrix] + 4 H+ [mitochondrial intermembrane space] + Ubiquinol [mitochondrial matrix] | several | 1.6.99.3 | - | -
ATP synthase (four protons for one ATP) [mitochondria] | ADP [mitochondrial matrix] + Phosphate [mitochondrial matrix] + 4 H+ [mitochondrial intermembrane space] => H2O [mitochondrial matrix] + ATP [mitochondrial matrix] + 3 H+ [mitochondrial matrix] | several | 3.6.3.14 | - | -
sn-Glycerol-3-phosphate:(acceptor) 2-oxidoreductase Glycerophospholipid metabolism [mitochondria] | Glycerol 3-phosphate [cytoplasm] + Ubiquinone [mitochondrial matrix] => Dihydroxyacetone phosphate [cytoplasm] + Ubiquinol [mitochondrial matrix] | several | 1.1.5.3 | - | -
cytochrome c oxidase, mitochondrial Complex IV [mitochondria] | O2 [mitochondrial matrix] + 8 H+ [mitochondrial matrix] + 4 Ferrocytochrome C [mitochondrial inner membrane] => 2 H2O [mitochondrial matrix] + 4 H+ [mitochondrial intermembrane space] + 4 Ferricytochrome c [mitochondrial inner membrane] | several | 1.9.3.1 | - | -
ubiquinol-6 cytochrome c reductase, Complex III [mitochondria] | 2 H+ [mitochondrial matrix] + 2 Ferricytochrome c [mitochondrial inner membrane] + Ubiquinol [mitochondrial matrix] => 4 H+ [mitochondrial intermembrane space] + 2 Ferrocytochrome C [mitochondrial inner membrane] + Ubiquinone [mitochondrial matrix] | several | 1.10.2.2 | - | -
cytochrome c oxidase, mitochondrial Complex IV [mitochondria] | O2 [mitochondrial matrix] + 7.92 H+ [mitochondrial matrix] + 4 Ferrocytochrome C [mitochondrial inner membrane] => 1.96 H2O [mitochondrial matrix] + 4 H+ [mitochondrial intermembrane space] + 4 Ferricytochrome c [mitochondrial inner membrane] + 0.02 Superoxide anion [mitochondrial matrix] | several | 1.10.2.2 | - | -